Starch and sucrose metabolism in an organism or community that the file does not name
Subsystem of 939_or_mb1_mdr_rdr_dp_mb2_lib_bz_fix (JorgeAEP/JorgeEspejel_MasterThesis), a genome-scale metabolic model of an organism or community that the file does not name. It holds 12 reactions and 5 genes.
The model file names no subsystems; reactions are grouped by the subsystem or pathway that their identifiers have in BiGG, VMH, KEGG or MetaCyc, so a group may be only a fragment of its pathway.

1. Beta-glucosidase, EC 3.2.1.21, 3.2.1.74
   Cellobiose + H2O <-> 2 D-Glucose  (cytosol)
   Genes: GFFONJ_04234
   KEGG R00306, R06104; MetaNetX MNXR96241

2. Maltose 6  phosphate glucosidase, EC 3.2.1.122
   H2O + Maltose 6'-phosphate <-> D-Glucose 6-phosphate + D-Glucose  (cytosol)
   Rhea 20421, 20422; KEGG R00838, R06115; MetaNetX MNXR101336

3. Beta-fructofuranosidase
   H2O + Alpha,alpha'-Trehalose 6-phosphate <-> D-Fructose + D-Glucose 6-phosphate  (cytosol)
   MetaNetX MNXR99591

4. Glycogen phosphorylase  4 units
   Branching glycogen 4 units + 4 Phosphate -> 4 D-Glucose 1-phosphate  (cytosol)
   Genes: GFFONJ_02941

5. Glycogen synthase  ADPGlc   4 units
   4 ADPglucose -> 4 ADP + Glycogen 4 units linear glucan + 4 H+  (cytosol)

6. Glycogen phosphorylase  4 units
   Glycogen 4 units linear glucan + 4 Phosphate -> 4 D-Glucose 1-phosphate  (cytosol)
   Genes: GFFONJ_02941

7. Glycogen debranching enzyme  bglyg4n   glyg4n
   Branching glycogen 4 units <-> Glycogen 4 units linear glucan  (cytosol)
   Genes: GFFONJ_02946

8. Isoamylase
   Branching glycogen 4 units + H2O -> Maltotetraose  (cytosol)
   Genes: GFFONJ_02946

9. RXN-12960
   ATP + Maltose <-> ADP + H+ + Alpha-maltose 1-phosphate  (cytosol)

10. Maltosyltransferase  4 units specific
   2 Alpha-maltose 1-phosphate -> Glycogen 4 units linear glucan + 2 Phosphate  (cytosol)

11. Alpha glucosidase, EC 3.2.1.20
   H2O + Maltose -> 2 D-Glucose  (cytosol)
   Genes: GFFONJ_02128
   KEGG R00028; MetaNetX MNXR101350

12. MNXR86162
   Maltose + Phosphate -> H2O + Maltose 6'-phosphate  (cytosol)
   Genes: GFFONJ_00368

Genes: GFFONJ_04234, GFFONJ_02941, GFFONJ_02946, GFFONJ_02128, GFFONJ_00368